One subsystem of AGORA2 Klebsiella pneumoniae subsp pneumoniae ST258 490, a genome-scale metabolic model of Klebsiella pneumoniae subsp pneumoniae ST258 490, version 2.01: 26 reactions and 44 genes.
Reactions are grouped by the subsystem they have in other AGORA2 strains.

- Citrate <-> cis-Aconitate + H2O in the cytoplasm. aconitase (half-reaction A, Citrate hydro-lyase) (EC 4.2.1.3), encoded by B333_RS0109925 or (B333_RS0108380 and unknown gene).
- cis-Aconitate + H2O <-> Isocitrate in the cytoplasm. aconitase (half-reaction B, Isocitrate hydro-lyase) (EC 4.2.1.3), encoded by B333_RS0109925 or (B333_RS0108380 and unknown gene).
- Isocitrate + NAD+ -> 2-Oxoglutarate + CO2 + NADH in the cytoplasm. isocitrate dehydrogenase NAD irreversible, no gene assigned.
- 2-Oxoglutarate + H+ + Thiamine diphosphate -> 3-Carboxy-1-hydroxypropyl-ThPP + CO2 in the cytoplasm. 2-oxoglutarate dehydrogenase (EC 1.2.4.2), encoded by 1212766.3.2842_11.peg or 1212766.3.2843_12.peg.
- 3-Carboxy-1-hydroxypropyl-ThPP + lipoamide <-> S-Succinyldihydrolipoamide + Thiamine diphosphate in the cytoplasm. 3-Carboxy-1-hydroxypropyl-ThPP:lipoamide (EC 1.2.4.2), encoded by 1212766.3.2842_11.peg or 1212766.3.2843_12.peg.
- Isocitrate + NADP+ -> 2-Oxoglutarate + CO2 + NADPH in the cytoplasm. Isocitrate Dehydrogenase (NADP) (EC 1.1.1.42), encoded by 1212766.3.648_7.peg.
- Isocitrate -> glyoxylate + Succinate in the cytoplasm. Isocitrate lyase (EC 4.1.3.1), encoded by 1212766.3.3854_41.peg.
- FAD + Succinate -> FADH2 + Fumarate in the cytoplasm. succinate dehydrogenase, no gene assigned.
- Fumarate + Menaquinol 8 -> Menaquinone 8 + Succinate in the cytoplasm. fumarate reductase (EC 1.3.99.1), encoded by 1212766.3.2840_22.peg or 1212766.3.4748_26.peg or 1212766.3.4749_24.peg or 1212766.3.4750_23.peg or 1212766.3.4751_22.peg.
- L-malate + Menaquinone 8 -> Menaquinol 8 + Oxaloacetate in the cytoplasm. Malate dehydrogenase (menaquinone 8 as acceptor) (EC 1.1.5.4), encoded by 1212766.3.3304_40.peg or 1212766.3.3811_40.peg.
- L-malate + NAD+ <-> H+ + NADH + Oxaloacetate in the cytoplasm. Malate Dehydrogenase (EC 1.1.1.299, 1.1.1.37), encoded by 1212766.3.1058_38.peg.
- ITP(3-) + Oxaloacetate -> CO2 + IDP(3-) + Phosphoenolpyruvate in the cytoplasm. ITP oxaloacetate carboxy lyase adding ITP phosphoenolpyruvate forming, irreversible, encoded by B333_RS0111685 or WP_002922591.1.
- Citrate + CoA + H+ <-> Acetyl-CoA + H2O + Oxaloacetate in the cytoplasm. Oxaloacetate synthase, reversible (EC 2.3.3.1, 2.3.3.3, 4.1.3.7), encoded by 1212766.3.2836.peg or 1212766.3.4529.peg.
- ATP + Oxaloacetate -> ADP + CO2 + Phosphoenolpyruvate in the cytoplasm. phosphoenolpyruvate carboxykinase (EC 4.1.1.49), encoded by B333_RS0123975 or B333_RS0106185.
- Menaquinone 8 + Succinate -> Fumarate + Menaquinol 8 in the cytoplasm. succinate dehydrogenase (irreversible) (menaquinone8), encoded by 1212766.3.2837_29.peg or 1212766.3.2838_33.peg.
- 2-Demethylmenaquinol 8 + Fumarate -> 2-Demethylmenaquinone 8 + Succinate in the cytoplasm. fumarate reductase (EC 1.3.99.1), encoded by 1212766.3.2840_22.peg or 1212766.3.4748_26.peg or 1212766.3.4749_24.peg or 1212766.3.4750_23.peg or 1212766.3.4751_22.peg.
- Ubiquinone-8 + Succinate -> Fumarate + Ubiquinol-8 in the cytoplasm. succinate dehydrogenase (irreversible) (EC 1.3.5.2), encoded by 1212766.3.2837_29.peg or 1212766.3.2838_33.peg.
- Fumarate + Ubiquinol-8 -> Ubiquinone-8 + Succinate in the cytoplasm. fumarate reductase (EC 1.3.99.1), no gene assigned.
- ATP + CoA + Succinate <-> ADP + phosphate + Succinyl-CoA in the cytoplasm. succinyl-CoA synthetase (ADP-forming) (EC 6.2.1.5), encoded by 1212766.3.2844_21.peg or 1212766.3.2845_20.peg.
- dihydrolipoamide + Succinyl-CoA -> S-Succinyldihydrolipoamide + CoA in the cytoplasm. succinyl-CoA:enzyme N6-(dihydrolipoyl)lysine S-succinyltransferase, irreversible, encoded by 1212766.3.2842_11.peg or 1212766.3.2843_12.peg.
- Fumarate + H2O <-> L-malate in the cytoplasm. Fumarase (EC 4.2.1.2), encoded by 1212766.3.4247_36.peg or 1212766.3.4248_34.peg or 1212766.3.5378_35.peg.
- FAD + L-malate -> FADH2 + Oxaloacetate in the cytoplasm. (S)-Malate:FAD oxidoreductase, irreversible, encoded by B333_RS0118915 or WP_004152242.1 or WP_002912994.1 or B333_RS0116370.
- L-malate + Ubiquinone-8 -> Oxaloacetate + Ubiquinol-8 in the cytoplasm. Malate dehydrogenase (ubiquinone 8 as acceptor) (EC 1.1.5.4), encoded by 1212766.3.3304_40.peg or 1212766.3.3811_40.peg.
- L-malate + NAD+ -> CO2 + NADH + Pyruvate in the cytoplasm. malic enzyme (NAD) (EC 1.1.1.38), encoded by B333_RS0119840 or WP_002906125.1.
- Citrate -> Acetate + Oxaloacetate in the cytoplasm. Citrate Lyase (EC 4.1.3.6), encoded by B333_RS0119715 or B333_RS0119710 or B333_RS0119720.
- FADH2 + Ubiquinone-8 <-> FAD + Ubiquinol-8 in the cytoplasm. succinate dehyrdogenase (EC 1.3.99.1), encoded by ((B333_RS0123650 or B333_RS0114055) and (B333_RS0114050 or WP_002894951.1 or B333_RS0123655 or B333_RS01000000131110)) or B333_RS0114040 or B333_RS0114045.

Genes: 1212766.3.2842_11.peg, 1212766.3.2843_12.peg, B333_RS0109925, B333_RS0108380, B333_RS0119715, B333_RS0119710, B333_RS0119720, 1212766.3.2840_22.peg, 1212766.3.4748_26.peg, 1212766.3.4749_24.peg, 1212766.3.4750_23.peg, 1212766.3.4751_22.peg, 1212766.3.4247_36.peg, 1212766.3.4248_34.peg, 1212766.3.5378_35.peg, 1212766.3.648_7.peg, 1212766.3.3854_41.peg, B333_RS0118915, WP_004152242.1, WP_002912994.1, B333_RS0116370, 1212766.3.1058_38.peg, 1212766.3.3304_40.peg, 1212766.3.3811_40.peg, B333_RS0119840, WP_002906125.1, B333_RS0111685, WP_002922591.1, 1212766.3.2836.peg, 1212766.3.4529.peg, B333_RS0123975, B333_RS0106185, B333_RS0123650, B333_RS0114055, B333_RS0114050, WP_002894951.1, B333_RS0123655, B333_RS01000000131110, B333_RS0114040, B333_RS0114045, 1212766.3.2837_29.peg, 1212766.3.2838_33.peg, 1212766.3.2844_21.peg, 1212766.3.2845_20.peg

Subsystem: Citric acid cycle